Nucleotide salvage pathway in Streptococcus parasanguinis F0405
Subsystem of AGORA2 Streptococcus parasanguinis F0405, a genome-scale metabolic model of Streptococcus parasanguinis F0405, version 2.01. It holds 4 reactions and 7 genes.

1. Adenine Phosphoribosyltransferase, EC 2.4.2.7, 2.4.2.8
   Adenine + 5-Phospho-alpha-D-ribose 1-diphosphate => AMP + Diphosphate  (cytosol)
   Genes: WP_003002788.1 or HMPREF9626_RS04230

2. Guanine Phosphoribosyltransferase, EC 2.4.2.22, 2.4.2.7, 2.4.2.8
   Guanine + 5-Phospho-alpha-D-ribose 1-diphosphate => GMP + Diphosphate  (cytosol)
   Genes: HMPREF9626_RS01070

3. Hypoxanthine Phosphoribosyltransferase (Hypoxanthine), EC 2.4.2.8
   Hypoxanthine + 5-Phospho-alpha-D-ribose 1-diphosphate => IMP + Diphosphate  (cytosol)
   Genes: HMPREF9626_RS01070

4. uracil phosphoribosyltransferase, EC 2.4.2.9
   5-Phospho-alpha-D-ribose 1-diphosphate + uracil => Diphosphate + UMP  (cytosol)
   Genes: (HMPREF9626_RS00825 or WP_003005519.1 or WP_003005574.1 or HMPREF9626_RS09565) and HMPREF9626_RS00825

Genes: WP_003002788.1, HMPREF9626_RS04230, HMPREF9626_RS01070, HMPREF9626_RS00825, WP_003005519.1, WP_003005574.1, HMPREF9626_RS09565